De Novo Triacylglycerol Biosynthesis TG(22:0/20:3(5Z,8Z,11Z)/22:0) (SMP0019742, PW020617)

Organism: Homo sapiens
Category: Metabolic

Summary
A triglyceride (TG, triacylglycerol, TAG, or triacylglyceride) is an ester derived from glycerol and three fatty acids. Triglycerides are the main constituents of body fat in humans and other animals, as well as vegetable fat. They are also present in the blood to enable the bidirectional transference of adipose fat and blood glucose from the liver, and are a major component of human skin oils. (Wikipedia) De novo biosynthesis of triglycerides is also known as the phosphatidic acid pathway, and it is mainly associated with the liver and adipose tissue. All membrane-localized enzymes are coloured dark green in the image. First, dihydroxyacetone phosphate (or glycerone phosphate) from glycolysis is used by the cytosolic enzyme glycerol-3-phosphate dehydrogenase [NAD(+)] to synthesize sn-glycerol 3-phosphate. Second, the mitochondrial outer membrane enzyme glycerol-3-phosphate acyltransferase esterifies an acyl-group to the sn-1 position of sn-glycerol 3-phosphate to form 1-acyl-sn-glycerol 3-phosphate (lysophosphatidic acid or LPA). The next three steps are localized to the endoplasmic reticulum membrane. The enzyme 1-acyl-sn-glycerol-3-phosphate acyltransferase converts LPA into phosphatidic acid (1,2-diacyl-sn-glycerol 3-phosphate) by esterifying an acyl-group to the sn-2 position of the glycerol backbone. Next, magnesium-dependent phosphatidate phosphatase catalyzes the conversion of phosphatidic acid into diacylglycerol. Last, the enzyme diacylglycerol O-acyltransferase synthesizes triacylglycerol from diacylglycerol and a fatty acyl-CoA.

Proteins
Glycerol-3-phosphate acyltransferase 1, mitochondrial (GPAM, Q9HCL2); Glycerol-3-phosphate dehydrogenase [NAD(+)], cytoplasmic (GPD1, P21695); 1-acyl-sn-glycerol-3-phosphate acyltransferase alpha (AGPAT1, Q99943); Diacylglycerol O-acyltransferase 1 (DGAT1, O75907); Phosphatidate phosphatase LPIN1 (LPIN1, Q14693)

Metabolites
Coenzyme A; DG(22:0/20:3(5Z,8Z,11Z)/0:0); Dihydroxyacetone phosphate; Docosanoyl-CoA; Glycerol 3-phosphate; Hydrogen Ion; LPA(22:0/0:0); Meadoyl-CoA; NAD; NADH; PA(22:0/20:3(5Z,8Z,11Z)); Phosphate; TG(22:0/20:3(5Z,8Z,11Z)/22:0); Water

Steps
1. NADH + Dihydroxyacetone phosphate + Hydrogen Ion => NAD + Glycerol 3-phosphate; catalyst: Glycerol-3-phosphate dehydrogenase [NAD(+)], cytoplasmic (GPD1)
2. Docosanoyl-CoA + Glycerol 3-phosphate => Coenzyme A + LPA(22:0/0:0); catalyst: Glycerol-3-phosphate acyltransferase 1, mitochondrial (GPAM)
3. Meadoyl-CoA + LPA(22:0/0:0) => Coenzyme A + PA(22:0/20:3(5Z,8Z,11Z)); catalyst: 1-acyl-sn-glycerol-3-phosphate acyltransferase alpha (AGPAT1)
4. Water + PA(22:0/20:3(5Z,8Z,11Z)) => DG(22:0/20:3(5Z,8Z,11Z)/0:0) + Phosphate; catalyst: Phosphatidate phosphatase LPIN1 (LPIN1)
5. DG(22:0/20:3(5Z,8Z,11Z)/0:0) + Docosanoyl-CoA => Coenzyme A + TG(22:0/20:3(5Z,8Z,11Z)/22:0); catalyst: Diacylglycerol O-acyltransferase 1 (DGAT1)

Linked pathways
Glycolysis via Dihydroxyacetone phosphate

References
PMID 18238778, PMID 21873652, PMID 16214399, PMID 8944226, PMID 24549054, PMID 7772607, PMID 14702039, PMID 17974005